One subsystem of CS_bin_14_pep (JianfengLiu1/Biohydrogen_GEMs_iMeta), a genome-scale metabolic model of an organism or community that the file does not name: 30 reactions and 11 genes.
The model file names no subsystems; reactions are grouped by the subsystem or pathway that their identifiers have in BiGG, VMH, KEGG or MetaCyc, so a group may be only a fragment of its pathway.

1. Iron transport from ferric-dicitrate via ABC system (periplasm)
   ATP [cytosol] + Fe(III)dicitrate [periplasm] + H2O [cytosol] → ADP [cytosol] + 2 Citrate [cytosol] + Iron (Fe3+) [cytosol] + H+ [cytosol] + Phosphate [cytosol]
   Genes: CS_bin_14_GM000556
   MetaNetX MNXR99508

2. Fe-enterobactin transport via ABC system (periplasm), EC 3.6.3.34
   ATP [cytosol] + Fe-enterobactin [periplasm] + H2O [cytosol] → ADP [cytosol] + Fe-enterobactin [cytosol] + H+ [cytosol] + Phosphate [cytosol]
   Genes: CS_bin_14_GM000556
   MetaNetX MNXR99546

3. Fe-enterobactin reduction via nadph
   2 Fe-enterobactin + NADPH → 2 Enterochelin + 2 Fe2+ + H+ + NADP+  (cytosol)

4. Iron (Fe+2) transport out via proton antiport (periplasm)
   Fe2+ [cytosol] + H+ [periplasm] → Fe2+ [periplasm] + H+ [cytosol]
   Genes: CS_bin_14_GM001047
   Rhea 29439, 29440; MetaNetX MNXR99506

5. Ferroxidase, EC 1.16.3.1
   4 Fe2+ + 4 H+ + O2 → 4 Iron (Fe3+) + 2 H2O  (periplasm)
   Rhea 11148, 11149; KEGG R00078; MetaNetX MNXR99561

6. Enterochelin transport (secretion periplasm)
   Enterochelin [periplasm] + H+ [periplasm] → Enterochelin [extracellular space] + H+ [cytosol]
   MetaNetX MNXR99548

7. Hydrogen sulfide oxidation
   Hydrogen sulfide + 2 O2 → 2 H+ + Sulfate  (cytosol)
   Genes: none (spontaneous)
   MetaNetX MNXR100493

8. Potassium transport in via proton symport (periplasm)
   H+ [periplasm] + Potassium [periplasm] → H+ [cytosol] + Potassium [cytosol]
   Genes: CS_bin_14_GM000249
   Rhea 28490, 28491; MetaNetX MNXR100951

9. Nitrious oxide transport (diffusion)
   Nitrous oxide [periplasm] ⇌ Nitrous oxide [cytosol]
   Genes: none (spontaneous)
   MetaNetX MNXR101797

10. Ammonia reversible transport (periplasm)
   Ammonium [periplasm] ⇌ Ammonium [cytosol]
   Genes: none (spontaneous)
   Rhea 28747, 28748; MetaNetX MNXR101950

11. O2 transport via diffusion (periplasm)
   O2 [periplasm] ⇌ O2 [cytosol]
   Genes: none (spontaneous)
   MetaNetX MNXR102090

12. Selenatenate transport via ABC system (periplasm)
   ATP [cytosol] + H2O [cytosol] + Selenate [periplasm] → ADP [cytosol] + H+ [cytosol] + Phosphate [cytosol] + Selenate [cytosol]
   Genes: CS_bin_14_GM000162 and CS_bin_14_GM000829

13. Selenate reductase
   Menaquinol 8 + Selenate → H2O + Menaquinone 8 + Selenite  (cytosol)
   Genes: CS_bin_14_GM000891
   Rhea 34939, 34940; MetaNetX MNXR104323

14. Sulfate transport via ABC system (periplasm), EC 3.6.3.25
   ATP [cytosol] + H2O [cytosol] + Sulfate [periplasm] → ADP [cytosol] + H+ [cytosol] + Phosphate [cytosol] + Sulfate [cytosol]
   Genes: CS_bin_14_GM000363 and CS_bin_14_GM000364
   Rhea 10192, 10193; MetaNetX MNXR104655

15. Cadmium (Cd+2) ABC transporter (periplasm), EC 3.6.3.3, 3.6.3.46
   ATP [cytosol] + Cadmium [cytosol] + H2O [cytosol] → ADP [cytosol] + Cadmium [periplasm] + H+ [cytosol] + Phosphate [cytosol]
   Genes: CS_bin_14_GM001647
   Rhea 12132, 12133; MetaNetX MNXR96495

16. Cadmium (+2) transport in via permease (no H+)
   Cadmium [periplasm] → Cadmium [cytosol]
   Rhea 28707, 28708; MetaNetX MNXR96499

17. Cadmium (Cd+2) transport out via proton antiport (periplasm)
   Cadmium [cytosol] + H+ [periplasm] → Cadmium [periplasm] + H+ [cytosol]
   Genes: CS_bin_14_GM001047
   Rhea 28739, 28740; MetaNetX MNXR96497

18. Cobalt (Co+2) ABC transporter (periplasm)
   ATP [cytosol] + Co2+ [cytosol] + H2O [cytosol] → ADP [cytosol] + Co2+ [periplasm] + H+ [cytosol] + Phosphate [cytosol]
   Genes: CS_bin_14_GM000027
   Rhea 32779, 32780; MetaNetX MNXR96819

19. Cobalt II transport via ABC system periplasm I
   ATP [cytosol] + Co2+ [periplasm] + H2O [cytosol] → ADP [cytosol] + Co2+ [cytosol] + H+ [cytosol] + Phosphate [cytosol]
   Genes: CS_bin_14_GM000027
   Rhea 32779, 32780; MetaNetX MNXR96862

20. Cobalt (Co+2) transport out via proton antiport (periplasm)
   Co2+ [cytosol] + H+ [periplasm] → Co2+ [periplasm] + H+ [cytosol]
   Genes: CS_bin_14_GM001047
   MetaNetX MNXR96820

21. Copper (Cu+2) ABC transporter (periplasm), EC 3.6.3.4
   ATP [cytosol] + Copper [cytosol] + H2O [cytosol] → ADP [cytosol] + Copper [periplasm] + H+ [cytosol] + Phosphate [cytosol]
   Genes: CS_bin_14_GM001264
   Rhea 10376, 10377; MetaNetX MNXR96950

22. Copper transport in via permease (no H+)
   Copper [periplasm] → Copper [cytosol]
   Rhea 28703, 28704; MetaNetX MNXR96951

23. Manganese (Mn+2) transport out via proton antiport (periplasm)
   H+ [periplasm] + Manganese [cytosol] → H+ [cytosol] + Manganese [periplasm]
   Genes: CS_bin_14_GM001047
   MetaNetX MNXR101669

24. Manganese transport in via permease (no H+)
   Manganese [periplasm] → Manganese [cytosol]
   Rhea 28699, 28700; MetaNetX MNXR101670

25. Nickle (Ni+2) transport out via proton antiport (periplasm)
   H+ [periplasm] + Nickel [cytosol] → H+ [cytosol] + Nickel [periplasm]
   Genes: CS_bin_14_GM001047
   MetaNetX MNXR101956

26. Nickel transport via ABC system (uptake, periplasm), EC 3.6.3.24
   ATP [cytosol] + H2O [cytosol] + Nickel [periplasm] → ADP [cytosol] + H+ [cytosol] + Nickel [cytosol] + Phosphate [cytosol]
   Genes: CS_bin_14_GM000027
   Rhea 15557, 15558; MetaNetX MNXR101959

27. Zinc (Zn+2) ABC transporter, efflux (periplasm), EC 3.6.3.5
   ATP [cytosol] + H2O [cytosol] + Zinc [cytosol] → ADP [cytosol] + H+ [cytosol] + Phosphate [cytosol] + Zinc [periplasm]
   Genes: CS_bin_14_GM001647
   Rhea 20621, 20622; MetaNetX MNXR105277

28. Zinc transport in via permease (no H+)
   Zinc [periplasm] → Zinc [cytosol]
   Rhea 29351, 29352; MetaNetX MNXR105280

29. Zinc (Zn+2) transport out via proton antiport (periplasm)
   H+ [periplasm] + Zinc [cytosol] → H+ [cytosol] + Zinc [periplasm]
   Genes: CS_bin_14_GM001047
   Rhea 28839, 28840; MetaNetX MNXR105278

Boundary reactions, extracellular space, both ways: Selenite.

Genes: CS_bin_14_GM001647, CS_bin_14_GM001047, CS_bin_14_GM000027, CS_bin_14_GM001264, CS_bin_14_GM000556, CS_bin_14_GM000249, CS_bin_14_GM000891, CS_bin_14_GM000162, CS_bin_14_GM000829, CS_bin_14_GM000363, CS_bin_14_GM000364

Subsystem: Inorganic Ion Transport and Metabolism